One subsystem of Porphyromonas_gingivalis_W83_SEED_model (yw595/SEED), a genome-scale metabolic model of Porphyromonas gingivalis W83: 4 reactions and 4 genes.

reaction | equation | compartment | EC | gene rule | PMID
(S)-3-Hydroxybutanoyl-CoA:NAD+ oxidoreductase | NAD + (S)-3-Hydroxybutyryl-CoA ⇌ NADH + H+ + Acetoacetyl-CoA | cytosol | 1.1.1.35 | peg.936 | -
(3R)-3-Hydroxybutanoyl-CoA hydro-lyase | (R)-3-Hydroxybutanoyl-CoA ⇌ H2O + Crotonyl-CoA | cytosol | 4.2.1.55 | peg.935 | -
Butanoyl-CoA:(acceptor) 2,3-oxidoreductase | NADH + H+ + Crotonyl-CoA → NAD + Butyryl-CoA | cytosol | 1.3.1.44 | peg.932 | -
Butanoyl-CoA:acetate CoA-transferase | Acetate + Butyryl-CoA ⇌ Acetyl-CoA + Butyrate | cytosol | 2.8.3.8 | peg.922 | -

Genes: peg.936, peg.932, peg.922, peg.935

Subsystem: Acetyl-CoA fermentation to Butyrate